35814.53 (emmamglass/ProbioticsAndWomensHealth): Lysine degradation
Organism: Bordetella holmesii
4 reactions and 9 genes.
The model file names no subsystems; reactions are grouped by the subsystem or pathway that their identifiers have in BiGG, VMH, KEGG or MetaCyc, so a group may be only a fragment of its pathway.
The model names genes by KEGG entries, such as bhm:D558_1275. These are probably homologs, not this organism's own genes.

1. D-Lysine:2-oxocarboxylate aminotransferase, EC 2.6.1.21
   D-Lysine + 2-Oxo acid <-> 2-Oxo-6-aminocaproate + D-Amino acid  (cytosol)
   Genes: bhm:D558_1275

2. glutarate-semialdehyde:NAD+ oxidoreductase, EC 1.2.1.20
   5-Oxopentanoate + H2O + NAD <-> Glutarate + NADH + 2 H+  (cytosol)
   Genes: bho:D560_1522 or bho:D560_2818 or bho:D560_2463 or bho:D560_1176 or bhm:D558_1427

3. L-lysine 6-monooxygenase (NADPH), EC 1.14.13.59
   NADPH + O2 + L-Lysine -> N6-Hydroxy-L-lysine + H2O + NADP  (cytosol)
   Genes: bpc:BPTD_2414 or kpl:KPaMU14_04945

4. 4-Trimethylammoniobutanoate,2-oxoglutarate:oxygen oxidoreductase (3-hydroxylating), EC 1.14.11.1
   gamma-butyrobetaine + O2 + 2-Oxoglutarate -> D-Carnitine + CO2 + Succinate  (cytosol)
   Genes: sgs:AVL59_28950